Transport: Thylakoid Membrane in Synechocystis sp. PCC 6803
Subsystem of Synechocystis_6803 (krotlkpt/syn-growth-fit), a genome-scale metabolic model of Synechocystis sp. PCC 6803. It holds 3 reactions and 1 gene.
The model file names no subsystems; reactions are grouped by the subsystem or pathway that their identifiers have in BiGG, VMH, KEGG or MetaCyc, so a group may be only a fragment of its pathway.

1. H2O transport via diffusion (tilacoid) (H2Otu_syn)
   H2O [cytosol] <-> H2O [thylakoid]
   Genes: slr2057

2. O2 transport (diffusion), lumen (O2tu)
   Oxygen [thylakoid] <-> Oxygen [cytosol]

3. Plastoquinine insertion into the thylakoid membrane (PQH2tum)
   Plastoquinol-9 [cytosol] -> Plastoquinol-9 [thylakoid membrane]